A KEGG organism pathway
Organism: Haloarcula marismortui ATCC 43049 (Prokaryotes > Archaea > Methanobacteriota > Haloarcula)
The steps and any description are KEGG's general ones. This genome's genes are matched to them by orthology.

Reaction sequence 1 (genes listed for only part of it):
1) L-Histidine => Urocanate. L-Histidine <=> Urocanate + Ammonia (R01168, EC 4.3.1.3). Catalysed by histidine ammonia-lyase: hutH (rrnAC1791).
2) Urocanate => 4-Imidazolone-5-propanoate. 4-Imidazolone-5-propanoate <=> Urocanate + H2O (R02914, EC 4.2.1.49). Catalysed by urocanate hydratase: hutU (rrnAC1787).
3) 4-Imidazolone-5-propanoate => N-Formimino-L-glutamate. 4-Imidazolone-5-propanoate + H2O <=> N-Formimino-L-glutamate (R02288, EC 3.5.2.7). Catalysed by imidazolonepropionase: hutI (rrnAC1790).
4) N-Formimino-L-glutamate => N-Formyl-L-glutamate. Reaction R02286. No gene is listed for this step.
5) N-Formyl-L-glutamate => L-Glutamate. Reaction R00525. No gene is listed for this step.
* Alternative to steps 4-5: N-Formimino-L-glutamate => L-Glutamate. N-Formimino-L-glutamate + H2O <=> L-Glutamate + Formamide (R02285, EC 3.5.3.8). Catalysed by formiminoglutamase: hutG (rrnAC1789).

Reaction sequence 2 (genes listed for only part of it):
1) 5-Phospho-alpha-D-ribose 1-diphosphate <=> 1-(5-Phospho-D-ribosyl)-ATP. 1-(5-Phospho-D-ribosyl)-ATP + Diphosphate <=> ATP + 5-Phospho-alpha-D-ribose 1-diphosphate (R01071, EC 2.4.2.17). Catalysed by ATP phosphoribosyltransferase: hisG (rrnAC2835).
2) 1-(5-Phospho-D-ribosyl)-ATP => Phosphoribosyl-AMP. 1-(5-Phospho-D-ribosyl)-ATP + H2O <=> Phosphoribosyl-AMP + Diphosphate (R04035, EC 3.6.1.31). Catalysed by phosphoribosyl-ATP pyrophosphohydrolase: hisI1 (rrnAC2371).
3) Phosphoribosyl-AMP => 5-(5-Phospho-D-ribosylaminoformimino)-1-(5-phosphoribosyl)-imidazole-4-carboxamide. Phosphoribosyl-AMP + H2O <=> 5-(5-Phospho-D-ribosylaminoformimino)-1-(5-phosphoribosyl)-imidazole-4-carboxamide (R04037, EC 3.5.4.19). Catalysed by phosphoribosyl-AMP cyclohydrolase: hisI2 (rrnAC2524).
4) 5-(5-Phospho-D-ribosylaminoformimino)-1-(5-phosphoribosyl)-imidazole-4-carboxamide <=> N-(5'-Phospho-D-1'-ribulosylformimino)-5-amino-1-(5''-phospho-D-ribosyl)-4-imidazolecarboxamide (R04640, EC 5.3.1.16). Catalysed by phosphoribosylformimino-5-aminoimidazole carboxamide ribotide isomerase: hisA (rrnAC2529).
5) N-(5'-Phospho-D-1'-ribulosylformimino)-5-amino-1-(5''-phospho-D-ribosyl)-4-imidazolecarboxamide => D-erythro-1-(Imidazol-4-yl)glycerol 3-phosphate. N-(5'-Phospho-D-1'-ribulosylformimino)-5-amino-1-(5''-phospho-D-ribosyl)-4-imidazolecarboxamide + L-Glutamine <=> D-erythro-1-(Imidazol-4-yl)glycerol 3-phosphate + 1-(5'-Phosphoribosyl)-5-amino-4-imidazolecarboxamide + L-Glutamate (R04558, EC 4.3.2.10). Catalysed by imidazole glycerol-phosphate synthase subunit HisF: hisF (rrnAC1394); imidazole glycerol-phosphate synthase subunit HisH: hisH2 (rrnAC2794).
6) D-erythro-1-(Imidazol-4-yl)glycerol 3-phosphate => 3-(Imidazol-4-yl)-2-oxopropyl phosphate. D-erythro-1-(Imidazol-4-yl)glycerol 3-phosphate <=> 3-(Imidazol-4-yl)-2-oxopropyl phosphate + H2O (R03457, EC 4.2.1.19). Catalysed by imidazoleglycerol-phosphate dehydratase: hisB (rrnAC2555).
7) 3-(Imidazol-4-yl)-2-oxopropyl phosphate <=> L-Histidinol phosphate. L-Histidinol phosphate + 2-Oxoglutarate <=> 3-(Imidazol-4-yl)-2-oxopropyl phosphate + L-Glutamate (R03243, EC 2.6.1.9). Catalysed by histidinol-phosphate aminotransferase: hisC2 (rrnAC0529).
8) L-Histidinol phosphate => L-Histidinol. Reaction R03013. No gene is listed for this step.
9) L-Histidinol => L-Histidinal. L-Histidinol + NAD+ <=> L-Histidinal + NADH + H+ (R03012, EC 1.1.1.23). Catalysed by histidinol dehydrogenase: hisD (rrnAC0272).
10) L-Histidinal => L-Histidine. L-Histidinal + H2O + NAD+ <=> L-Histidine + NADH + H+ (R01163, EC 1.1.1.23). Catalysed by histidinol dehydrogenase: hisD.

Further reactions:
* Imidazole-4-acetaldehyde => Imidazole-4-acetate. Imidazole-4-acetaldehyde + NAD+ + H2O <=> Imidazole-4-acetate + NADH + H+ (R04065, EC 1.2.1.3). Catalysed by aldehyde dehydrogenase (NAD+): aldY4 (rrnAC1973), aldY2 (rrnAC2473), aldY1 (rrnAC2631), aldY2 (rrnAC0201), aldY7 (rrnB0092), aldY6 (rrnB0095), aldY5 (rrnB0246), aldA (pNG7352).

This pathway is Histidine metabolism - Haloarcula marismortui ATCC 43049.
KEGG pathway hma00340
Class: Metabolism > Amino acid metabolism

Modules complete in this genome:
* Histidine degradation, histidine => N-formiminoglutamate => glutamate (M00045)
